GCA_000165735.1 (dienerlab/2026_strain_course): TCA cycle VI (Helicobacter)
Organism: an organism or community that the file does not name
15 reactions and 2 genes.

reaction | equation | compartment | EC | gene rule | PMID
rxn00799_c0: (S)-malate hydro-lyase (fumarate-forming) | L-Malate <=> H2O + Fumarate | cytosol | 4.2.1.2 | GL538208_1_277 | -
rxn08527_c0: fumarate reductase | Fumarate + Menaquinol 8 => Succinate + Menaquinone 8 | cytosol | 1.3.5.1 | - | -
rxn09272_c0: fumarate reductase complex (i.e. FRD, involved in anaerobic respiration, repressed in aerobic respiration) | Succinate + Ubiquinone-8 => Fumarate + Ubiquinol-8 | cytosol | 1.3.5.1 | - | -
rxn08528_c0: fumarate reductase | Fumarate + 2-Demethylmenaquinol 8 => Succinate + 2-Demethylmenaquinone 8 | cytosol | 1.3.5.1 | - | -
rxn09417_c0: Succinic dehydrogenase | Succinate + Ubiquinone-6 => Fumarate + Ubiquinol-6 | cytosol | 1.3.5.1 | - | -
rxn10619_c0: fumarate reductase | Fumarate + Menaquinol6 => Succinate + Menaquinone6 | cytosol | 1.3.5.1 | - | -
rxn13706_c0: succinate dehydrogenase (menaquinol 7:0 proton) | Fumarate [cytosol] + mql7 [extracellular space] <=> Succinate [cytosol] + Menaquinone 7 [extracellular space] | several | 1.3.5.1 | - | -
rxn13707_c0: succinate dehydrogenase (methylmenaquinol 7: 0proton) | Fumarate [cytosol] + methymenaquinol 7 [extracellular space] => Succinate [cytosol] + methylmenaquinone 7 [extracellular space] | several | 1.3.5.1 | - | -
rxn00973_c0: citrate hydroxymutase | Citrate <=> Isocitrate | cytosol | 4.2.1.3 | GL538177_1_49 | -
rxn01388_c0: isocitrate hydro-lyase (cis-aconitate-forming) | Isocitrate <=> H2O + cis-Aconitate | cytosol | 4.2.1.3 | GL538177_1_49 | -
rxn00974_c0: citrate hydro-lyase (cis-aconitate-forming) | Citrate <=> H2O + cis-Aconitate | cytosol | 4.2.1.3 | GL538177_1_49 | -
rxn15280_c0: isocitrate hydro-lyase (cis-aconitate-forming) | D-threo-Isocitric acid <=> H2O + cis-Aconitate | cytosol | 4.2.1.3 | GL538177_1_49 | -
rxn15281_c0: isocitrate hydro-lyase (cis-aconitate-forming) | D-erythro-Isocitric acid <=> H2O + cis-Aconitate | cytosol | 4.2.1.3 | GL538177_1_49 | -
rxn15171_c0: citrate hydroxymutase | Citrate <=> D-threo-Isocitric acid | cytosol | 4.2.1.3 | GL538177_1_49 | -
rxn15172_c0: citrate hydroxymutase | Citrate <=> D-erythro-Isocitric acid | cytosol | 4.2.1.3 | GL538177_1_49 | -